# Alanine, aspartate and glutamate metabolism - Methylorubrum extorquens CM4
KEGG pathway mch00250
Organism: Methylorubrum extorquens CM4 (Prokaryotes > Bacteria > Alphaproteobacteria > Methylorubrum)
Projected from a reference pathway through KEGG orthologs, so not all of it need apply to this organism.
Class: Metabolism > Amino acid metabolism

GABA (gamma-Aminobutyrate) shunt (module M00027, partly present):
(1) L-Glutamate => 4-Aminobutanoate. Reaction R00261. No gene is listed for this step.
(2) 4-Aminobutanoate <=> Succinate semialdehyde. 4-Aminobutanoate + Pyruvate <=> Succinate semialdehyde + L-Alanine (R10178, EC 2.6.1.96). Catalysed by 4-aminobutyrate---pyruvate transaminase: Mchl_3134.
(3) Succinate semialdehyde => Succinate. Succinate semialdehyde + NAD+ + H2O <=> Succinate + NADH + H+ (R00713, EC 1.2.1.16). Catalysed by succinate-semialdehyde dehydrogenase / glutarate-semialdehyde dehydrogenase: Mchl_4576. Alternatively: Succinate semialdehyde + NADP+ + H2O <=> Succinate + NADPH + H+ (R00714, EC 1.2.1.16, 1.2.1.79). Catalysed by succinate-semialdehyde dehydrogenase / glutarate-semialdehyde dehydrogenase: Mchl_4576.

Further reactions:
* L-Glutamate <=> Ammonia + 2-Oxoglutarate. L-Glutamate + NADP+ + H2O <=> 2-Oxoglutarate + Ammonia + NADPH + H+ (R00248, EC 1.4.1.13, 1.4.1.4). Catalysed by glutamate dehydrogenase (NADP+): Mchl_5459; glutamate synthase (NADPH) large chain: Mchl_3590; glutamate synthase (NADPH) small chain: Mchl_3591.
* L-Glutamine + 2-Oxoglutarate => L-Glutamate. 2 L-Glutamate + NADP+ <=> L-Glutamine + 2-Oxoglutarate + NADPH + H+ (R00114, EC 1.4.1.13). Catalysed by glutamate synthase (NADPH) large chain: Mchl_3590; glutamate synthase (NADPH) small chain: Mchl_3591.
* L-Glutamate => L-Glutamine. ATP + L-Glutamate + Ammonia <=> ADP + Orthophosphate + L-Glutamine (R00253, EC 6.3.1.2). Catalysed by glutamine synthetase: Mchl_2653, Mchl_2654, Mchl_4021.
* L-Glutamine => Ammonia + L-Glutamate. L-Glutamine + H2O <=> L-Glutamate + Ammonia (R00256, EC 3.5.1.2, 6.3.5.5). Catalysed by glutaminase: Mchl_2652; carbamoyl-phosphate synthase large subunit: Mchl_1217; carbamoyl-phosphate synthase small subunit: Mchl_0626; phosphoribosylformylglycinamidine synthase subunit PurQ / glutaminase: Mchl_0610.
* L-Glutamine => Carbamoyl phosphate. 2 ATP + L-Glutamine + HCO3- + H2O <=> 2 ADP + Orthophosphate + L-Glutamate + Carbamoyl phosphate (R00575, EC 6.3.5.5). Catalysed by carbamoyl-phosphate synthase large subunit: Mchl_1217; carbamoyl-phosphate synthase small subunit: Mchl_0626.
* L-Glutamine => D-Glucosamine 6-phosphate. L-Glutamine + D-Fructose 6-phosphate <=> L-Glutamate + D-Glucosamine 6-phosphate (R00768, EC 2.6.1.16). Catalysed by glutamine---fructose-6-phosphate transaminase (isomerizing): Mchl_4526, Mchl_4695.
* L-Glutamine => 5-Phosphoribosylamine. 5-Phosphoribosylamine + Diphosphate + L-Glutamate <=> L-Glutamine + 5-Phospho-alpha-D-ribose 1-diphosphate + H2O (R01072, EC 2.4.2.14). Catalysed by amidophosphoribosyltransferase: Mchl_4300.
* (S)-1-Pyrroline-5-carboxylate <=> L-Glutamate. (S)-1-Pyrroline-5-carboxylate + NAD+ + 2 H2O <=> L-Glutamate + NADH + H+ (R00707, EC 1.2.1.88). Catalysed by RHH-type transcriptional regulator, proline utilization regulon repressor / proline dehydrogenase / delta 1-pyrroline-5-carboxylate dehydrogenase: Mchl_0364.
* (S)-1-Pyrroline-5-carboxylate <=> L-Glutamate. (S)-1-Pyrroline-5-carboxylate + NADP+ + 2 H2O <=> L-Glutamate + NADPH + H+ (R00708, EC 1.2.1.88). Catalysed by RHH-type transcriptional regulator, proline utilization regulon repressor / proline dehydrogenase / delta 1-pyrroline-5-carboxylate dehydrogenase: Mchl_0364.
* L-Alanine => Pyruvate. L-Alanine + Glyoxylate <=> Pyruvate + Glycine (R00369, EC 2.6.1.44). Catalysed by alanine-glyoxylate transaminase / serine-glyoxylate transaminase / serine-pyruvate transaminase: Mchl_2131, Mchl_4570.
* L-Aspartate <=> Oxaloacetate. L-Aspartate + 2-Oxoglutarate <=> Oxaloacetate + L-Glutamate (R00355, EC 2.6.1.1). Catalysed by aspartate aminotransferase: Mchl_2344.
* L-Aspartate => Oxaloacetate. L-Aspartate + H2O + Oxygen <=> Oxaloacetate + Ammonia + Hydrogen peroxide (R00357, EC 1.4.3.16). Catalysed by L-aspartate oxidase: Mchl_2871.
* L-Asparagine => L-Aspartate. L-Asparagine + H2O <=> L-Aspartate + Ammonia (R00485, EC 3.5.1.1). Catalysed by L-asparaginase: Mchl_0860, Mchl_4698.
* L-Aspartate => Fumarate. L-Aspartate <=> Fumarate + Ammonia (R00490, EC 4.3.1.1). Catalysed by aspartate ammonia-lyase: Mchl_4326.
* L-Aspartate <=> L-Asparagine. ATP + L-Aspartate + L-Glutamine + H2O <=> AMP + Diphosphate + L-Asparagine + L-Glutamate (R00578, EC 6.3.5.4). Catalysed by asparagine synthase (glutamine-hydrolysing): Mchl_5353.
* L-Aspartate => N6-(1,2-Dicarboxyethyl)-AMP. GTP + IMP + L-Aspartate <=> GDP + Orthophosphate + N6-(1,2-Dicarboxyethyl)-AMP (R01135, EC 6.3.4.4). Catalysed by adenylosuccinate synthase: Mchl_0962.
* N6-(1,2-Dicarboxyethyl)-AMP => Fumarate. N6-(1,2-Dicarboxyethyl)-AMP <=> Fumarate + AMP (R01083, EC 4.3.2.2). Catalysed by adenylosuccinate lyase: Mchl_0959.
* L-Aspartate => N-Carbamoyl-L-aspartate. Carbamoyl phosphate + L-Aspartate <=> Orthophosphate + N-Carbamoyl-L-aspartate (R01397, EC 2.1.3.2). Catalysed by aspartate carbamoyltransferase catalytic subunit: Mchl_3635.
* L-Aspartate => N-(L-Arginino)succinate. ATP + L-Citrulline + L-Aspartate <=> AMP + Diphosphate + N-(L-Arginino)succinate (R01954, EC 6.3.4.5). Catalysed by argininosuccinate synthase: Mchl_2568.
* N-(L-Arginino)succinate => Fumarate. N-(L-Arginino)succinate <=> Fumarate + L-Arginine (R01086, EC 4.3.2.1). Catalysed by argininosuccinate lyase: Mchl_3612.

Compounds on the reference map, across all species:
Ammonia; Pyruvate; L-Glutamate; 2-Oxoglutarate; Oxaloacetate; L-Alanine; Succinate; L-Aspartate; L-Glutamine; Fumarate; L-Asparagine; Citrate; Carbamoyl phosphate; Succinate semialdehyde; 4-Aminobutanoate; D-Glucosamine 6-phosphate; D-Aspartate; N-Carbamoyl-L-aspartate; 2-Oxoglutaramate; N-Acetyl-L-aspartate; 2-Oxosuccinamate; 5-Phosphoribosylamine; N-(L-Arginino)succinate; N6-(1,2-Dicarboxyethyl)-AMP; (S)-1-Pyrroline-5-carboxylate; N-Acetylaspartylglutamate; beta-Citryl-L-glutamate; N-Acetylaspartylglutamylglutamate

Related pathways:
* Glycolysis / Gluconeogenesis; Citrate cycle (TCA cycle); Arginine biosynthesis; Purine metabolism; Pyrimidine metabolism; Glycine, serine and threonine metabolism; Monobactam biosynthesis; Lysine biosynthesis; Arginine and proline metabolism; Histidine metabolism; beta-Alanine metabolism; Cyanoamino acid metabolism; D-Amino acid metabolism; Glutathione metabolism; Amino sugar and nucleotide sugar metabolism; Pyruvate metabolism; Glyoxylate and dicarboxylate metabolism; Butanoate metabolism; C5-Branched dibasic acid metabolism; Nicotinate and nicotinamide metabolism; Pantothenate and CoA biosynthesis; Porphyrin metabolism; Nitrogen metabolism
